target_model_Cluster22_nrps (kaist-sbml/gem): Tryptophan metabolism
Organism: an organism or community that the file does not name
6 reactions and 14 genes.

- H+ + aminocarboxymuconate semialdehyde <-> CO2 + 2-aminomuconic 6-semialdehyde in the cytoplasm. 2-Amino-3-carboxymuconate semialdehyde carboxy-lyase, encoded by SAP1_RS07700 or SAP1_RS33220 or SAP1_RS33215 or SAP1_RS19920 or SAP1_RS32590 or SAP1_RS21785 or SAP1_RS37520 or SAP1_RS19730 or SAP1_RS18605 or SAP1_RS07520.
- 5-hydroxy-N-formylkynurenine + H2O <-> Formate + H+ + 5-hydroxy-L-kynurenine in the cytoplasm. Aryl-formylamine amidohydrolase, encoded by SAP1_RS19900.
- L-Kynurenine + H+ + Formate <-> L-Formylkynurenine + H2O in the cytoplasm. N-Formyl-L-kynurenine amidohydrolase, encoded by SAP1_RS19900.
- H2O + N-Formylanthranilate <-> Formate + Anthranilate + H+ in the cytoplasm. N-Formylanthranilate amidohydrolase, encoded by SAP1_RS19900.
- L-Tryptophan + O2 <-> CO2 + H2O + indole-3-acetamide in the cytoplasm. L-tryptophan:oxygen 2-oxidoreductase (decarboxylating), encoded by SAP1_RS35515.
- H2O + indole-3-acetamide <-> (indol-3-yl)acetate + Ammonium in the cytoplasm. Indole-3-acetamide amidohydrolase, encoded by SAP1_RS37820 or SAP1_RS34500.